GCA_009680455.1 (dienerlab/2026_strain_course): ammonia assimilation cycle III
Organism: an organism or community that the file does not name
8 reactions and 10 genes.

1. L-Asparagine amidohydrolase (rxn00342_c0), EC 3.5.1.38, 3.5.1.1
   H2O + L-Asparagine => NH3 + L-Aspartate  (cytosol)
   Genes: WKRD01000005_1_25 or WKRD01000004_1_39

2. L-Aspartate ammonia-lyase (rxn00347_c0), EC 3.5.1.38, 3.5.1.1
   L-Aspartate => NH3 + Fumarate  (cytosol)
   Genes: WKRD01000005_1_25 or WKRD01000004_1_39

3. D-Glutamine amidohydrolase (rxn01153_c0), EC 3.5.1.38, 3.5.1.1
   H2O + D-Glutamine => NH3 + D-Glutamate  (cytosol)
   Genes: WKRD01000005_1_25 or WKRD01000004_1_39

4. glutamine synthetase, putative (rxn31278_c0), EC 6.3.1.2
   NH3 + ATP + Undecaprenyl-diphospho-N-acetylmuramoyl-(N-acetylglucosamine)-L-alanyl-D-glutamyl-L-lysyl-D-alanyl-D-alanine => Phosphate + H+ + ADP + Undecaprenyl-diphospho-N-acetylmuramoyl-(N-acetylglucosamine)-L-alanyl-D-glutaminyl-L-lysyl-D-alanyl-D-alanine  (cytosol)
   Genes: WKRD01000008_1_137 or WKRD01000014_1_14

5. glutamine synthetase, putative (rxn31279_c0), EC 6.3.1.2
   NH3 + ATP + Undecaprenyl-diphospho-N-acetylmuramoyl--N-acetylglucosamine-L-ala-D-glu-meso-2-6-diaminopimeloyl-D-ala-D-ala => Phosphate + H+ + ADP + Undecaprenyl-diphospho-N-acetylmuramoyl-(N-acetylglucosamine)-L-alanyl-D-glutaminyl-meso-2,6-diaminopimeloyl-D-alanyl-D-alanine  (cytosol)
   Genes: WKRD01000008_1_137 or WKRD01000014_1_14

6. L-Glutamate:NADP+ oxidoreductase (deaminating) (rxn00184_c0), EC 1.4.1.3, 1.4.1.4
   H2O + NADP + L-Glutamate <=> H+ + NH3 + NADPH + 2-Oxoglutarate  (cytosol)
   Genes: ((WKRD01000001_1_224 or WKRD01000002_1_273 or WKRD01000005_1_57 or WKRD01000008_1_59) and WKRD01000002_1_274) or WKRD01000006_1_129

7. L-Glutamate:ammonia ligase (ADP-forming) (rxn00187_c0), EC 6.3.1.2
   NH3 + ATP + L-Glutamate => Phosphate + H+ + ADP + L-Glutamine  (cytosol)
   Genes: WKRD01000008_1_137 or WKRD01000014_1_14

8. L-Glutamine amidohydrolase (rxn00189_c0), EC 3.5.1.38, 3.5.1.1
   H2O + L-Glutamine => NH3 + L-Glutamate  (cytosol)
   Genes: WKRD01000005_1_25 or WKRD01000004_1_39